Sucrose Metabolism in Staphylococcus aureus subsp. aureus USA300
Subsystem of Staphylococcus aureus subsp. aureus USA300 SEED model (ModelSEED/ProjectNotebooks), a genome-scale metabolic model of Staphylococcus aureus subsp. aureus USA300. It holds 3 reactions and 2 genes.

- ATP + beta-D-Glucose <=> ADP + beta-D-Glucose 6-phosphate in the cytosol. ATP:D-glucose 6-phosphotransferase (EC 2.7.1.1), encoded by peg.2517.
- UTP + Glucose-1-phosphate <=> PPi + UDP-glucose in the cytosol. UTP:alpha-D-glucose-1-phosphate uridylyltransferase (EC 2.7.7.9), encoded by peg.1052.
- ATP + D-Glucose <=> ADP + D-glucose-6-phosphate in the cytosol. ATP:D-glucose 6-phosphotransferase (EC 2.7.1.1), encoded by peg.2517.

Genes: peg.2517, peg.1052